G_Glycolysis / Gluconeogenesis in an organism or community that the file does not name
Subsystem of redball (asaldivar93/haematococcus_lacustris), a genome-scale metabolic model of an organism or community that the file does not name. It holds 23 reactions and 45 genes.

reaction | equation | compartment | EC | gene rule | PMID
A1E: Aldose 1-epimerase | alpha-D-glucose ⇌ beta-D-glucose | cytoplasm | 5.1.3.3 | KAJ9506097.1 | -
GLUKB: Glucokinase/hexokinase (glc-B) | ATP + beta-D-glucose → ADP + beta-D-glucose 6-phosphate + H+ | cytoplasm | - | KAJ9526394.1 or KAJ9526745.1 or KAJ9526998.1 | -
G6PI: Glucose-6-phosphate isomerase | alpha-D-glucose 6 phosphate ⇌ beta-D-glucose 6-phosphate | cytoplasm | 5.1.3.15, 5.3.1.9 | KAJ9508840.1 or KAJ9509876.1 or KAJ9510214.1 | -
G6PI2: glucose-6-phosphate isomerase (g6p-B) | beta-D-glucose 6-phosphate ⇌ beta-D-Fructose 6-phosphate | cytoplasm | 5.3.1.9 | KAJ9508840.1 or KAJ9509876.1 or KAJ9510214.1 | -
PGIA: glucose-6-phosphate isomerase (g6p-A) | alpha-D-glucose 6 phosphate ⇌ beta-D-Fructose 6-phosphate | cytoplasm | 5.3.1.9 | KAJ9508840.1 or KAJ9509876.1 or KAJ9510214.1 | -
pfkCv: phosphofructokinase, cytosol | ATP + beta-D-Fructose 6-phosphate → ADP + beta-D-Fructose 1,6-bisphosphate + H+ | cytoplasm | - | KAJ9506961.1 or KAJ9512136.1 or KAJ9512526.1 or KAJ9513105.1 | -
fbaCv: fructose-bisphosphate aldolase, cytosol | beta-D-Fructose 1,6-bisphosphate → Dihydroxyacetone phosphate + D-glyceraldehyde 3-phosphate | cytoplasm | - | KAJ9508538.1 or KAJ9509994.1 or KAJ9510338.1 or KAJ9516340.1 or KAJ9516440.1 or KAJ9516455.1 or KAJ9526411.1 or KAJ9526749.1 or KAJ9526987.1 or KAJ9508538.1 or KAJ9509994.1 or KAJ9510338.1 or KAJ9516340.1 or KAJ9516440.1 or KAJ9516455.1 or KAJ9526411.1 or KAJ9526749.1 or KAJ9526987.1 | -
tpiCv: triosephosphate isomerase, cytosol | Dihydroxyacetone phosphate → D-glyceraldehyde 3-phosphate | cytoplasm | - | KAJ9528784.1 or KAJ9530086.1 or KAJ9530298.1 | -
ENOm: enolase, mitochondria | D-Glycerate 2-phosphate ⇌ H2O + Phosphoenolpyruvate | mitochondrion | 4.2.1.11 | KAJ9512513.1 or KAJ9512854.1 or KAJ9513118.1 | -
GAPDHi: glyceraldehyde-3-phosphate dehydrogenase (phosphorylating) | 3-Phospho-D-glyceroyl phosphate + H+ + NADH → D-glyceraldehyde 3-phosphate + NAD+ + Phosphate | cytoplasm | - | KAJ9513902.1 or KAJ9518381.1 or KAJ9518395.1 or KAJ9529197.1 or KAJ9529344.1 or KAJ9529606.1 or KAJ9529795.1 or KAJ9530909.1 or KAJ9513902.1 or KAJ9518381.1 or KAJ9518395.1 or KAJ9529197.1 or KAJ9529344.1 or KAJ9529606.1 or KAJ9529795.1 or KAJ9530909.1 or KAJ9513902.1 or KAJ9518381.1 or KAJ9518395.1 or KAJ9529197.1 or KAJ9529344.1 or KAJ9529606.1 or KAJ9529795.1 or KAJ9530909.1 | -
GLUKA: Glucokinase/hexokinase (glc-A) | ATP + alpha-D-glucose → ADP + alpha-D-glucose 6 phosphate + H+ | cytoplasm | 2.7.1.1, 2.7.1.2 | KAJ9526394.1 or KAJ9526745.1 or KAJ9526998.1 | -
PGCM: phosphoglucomutase | D-Glucose 1-phosphate ⇌ alpha-D-glucose 6 phosphate | cytoplasm | 5.4.2.2, 5.4.2.5 | KAJ9507175.1 or KAJ9507435.1 | -
GLUKAh: Glucokinase/hexokinase, chloroplast (glc-A) | ATP + alpha-D-glucose → ADP + alpha-D-glucose 6 phosphate + H+ | chloroplast | 2.7.1.1, 2.7.1.2 | KAJ9526394.1 or KAJ9526745.1 or KAJ9526998.1 | -
G6PIh: glucose-6-phosphate isomerase, chloroplast | alpha-D-glucose 6 phosphate ⇌ beta-D-glucose 6-phosphate | chloroplast | 5.1.3.15, 5.3.1.9 | KAJ9508840.1 or KAJ9509876.1 or KAJ9510214.1 | -
PGIBh: glucose-6-phosphate isomerase, chloroplast (g6p-B) | beta-D-glucose 6-phosphate ⇌ beta-D-Fructose 6-phosphate | chloroplast | 5.3.1.9 | KAJ9508840.1 or KAJ9509876.1 or KAJ9510214.1 | -
PFKh: phosphofructokinase | ATP + beta-D-Fructose 6-phosphate → ADP + beta-D-Fructose 1,6-bisphosphate + H+ | chloroplast | 2.7.1.11 | KAJ9506961.1 or KAJ9512136.1 or KAJ9512526.1 or KAJ9513105.1 | -
FBAh: fructose-bisphosphate aldolase | beta-D-Fructose 1,6-bisphosphate → Dihydroxyacetone phosphate + D-glyceraldehyde 3-phosphate | chloroplast | 4.1.2.13 | KAJ9508538.1 or KAJ9509994.1 or KAJ9510338.1 or KAJ9516340.1 or KAJ9516440.1 or KAJ9516455.1 or KAJ9526411.1 or KAJ9526749.1 or KAJ9526987.1 or KAJ9508538.1 or KAJ9509994.1 or KAJ9510338.1 or KAJ9516340.1 or KAJ9516440.1 or KAJ9516455.1 or KAJ9526411.1 or KAJ9526749.1 or KAJ9526987.1 | -
GAPDHh: glyceraldehyde 3-phosphate dehydrogenase (NAD) | D-glyceraldehyde 3-phosphate + NAD+ + Phosphate ⇌ 3-Phospho-D-glyceroyl phosphate + H+ + NADH | chloroplast | 1.2.1.12, 1.2.1.59 | KAJ9513902.1 or KAJ9518381.1 or KAJ9518395.1 or KAJ9529197.1 or KAJ9529344.1 or KAJ9529606.1 or KAJ9529795.1 or KAJ9530909.1 or KAJ9513902.1 or KAJ9518381.1 or KAJ9518395.1 or KAJ9529197.1 or KAJ9529344.1 or KAJ9529606.1 or KAJ9529795.1 or KAJ9530909.1 or KAJ9513902.1 or KAJ9518381.1 or KAJ9518395.1 or KAJ9529197.1 or KAJ9529344.1 or KAJ9529606.1 or KAJ9529795.1 or KAJ9530909.1 | -
PGIAh: glucose-6-phosphate isomerase, chloroplast (g6p-A) | alpha-D-glucose 6 phosphate ⇌ beta-D-Fructose 6-phosphate | chloroplast | 5.3.1.9 | KAJ9508840.1 or KAJ9509876.1 or KAJ9510214.1 | -
PGMTh: phosphoglucomutase, chloroplast | D-Glucose 1-phosphate ⇌ alpha-D-glucose 6 phosphate | chloroplast | 5.4.2.2, 5.4.2.5 | KAJ9522022.1 or KAJ9523202.1 | -
GLUKBh: Glucokinase/hexokinase, chloroplast (glc-B) | ATP + beta-D-glucose → ADP + beta-D-glucose 6-phosphate + H+ | chloroplast | - | KAJ9526394.1 or KAJ9526745.1 or KAJ9526998.1 | -
PGM: phosphoglycerate mutase | 3-Phospho-D-glycerate ⇌ D-Glycerate 2-phosphate | cytoplasm | 5.4.2.1, 5.4.2.11, 5.4.2.12 | KAJ9533185.1 or KAJ9533292.1 or KAJ9533733.1 or KAJ9508429.1 or KAJ9525411.1 or KAJ9526303.1 or KAJ9506092.1 or KAJ9506092.1 | -
ENO: enolase | D-Glycerate 2-phosphate ⇌ H2O + Phosphoenolpyruvate | cytoplasm | 4.2.1.11 | KAJ9512513.1 or KAJ9512854.1 or KAJ9513118.1 | -